Starch and sucrose metabolism in Escherichia coli 6 0172
Subsystem of AGORA2 Escherichia coli 6 0172, a genome-scale metabolic model of Escherichia coli 6 0172, version 2.01. It holds 27 reactions and 28 genes.

1. 1,4-beta-D-Glucan glucohydrolase (BGLA), EC 3.2.1.21
   cellobiose + Water → 2 D-glucose  (cytosol)
   Genes: WP_000871478.1

2. beta-glucosidase (methyl-alpha-D-glucoside) (MADGBG), EC 3.2.1.21
   Water + alpha-Methyl-D-glucoside ⇌ D-glucose + methanol  (cytosol)
   Genes: WP_000871478.1

3. beta-glucosidase (MBDGBG), EC 3.2.1.21
   Water + beta-Methylglucoside ⇌ D-glucose + methanol  (cytosol)
   Genes: WP_000871478.1

4. Maltose phosphorylase (MLTP4), EC 2.4.1.8
   Maltose + hydrogenphosphate ⇌ beta D-Glucose 1-phosphate + D-glucose  (cytosol)
   Genes: BC30_RS15280 and BC30_RS15280

5. alpha,alpha-Trehalose:orthophosphate beta-D-glucosyltransferase (TREGLUDR2), EC 2.4.1.64
   hydrogenphosphate + Trehalose ⇌ beta D-Glucose 1-phosphate + D-glucose  (cytosol)
   Genes: BC30_RS15280 and BC30_RS15280

6. Sucrose:sucrose 1F-beta-D-fructosyltransferase (S1FBFRCTSLT)
   2 Sucrose ⇌ 1F-beta-D-Fructosylsucrose + D-glucose  (cytosol)
   Genes: WP_001301736.1 or BC30_RS19125

7. beta-glucoside kinase, cellobiose kinase (CELLBK)
   ATP + cellobiose → 6-Phospho-beta-D-glucosyl-(1,4)-D-glucose + ADP + proton  (cytosol)
   Genes: BC30_RS0125755 or WP_001116570.1

8. glycogen synthase (ADPGlc) (GLCS1), EC 2.4.1.21
   ADP alpha-D-glucoside(2-) → ADP + Glycogen + proton  (cytosol)
   Genes: BC30_RS04470

9. glycogen phosphorylase (GLCP)
   Glycogen + hydrogenphosphate → D-Glucose 1-phosphate  (cytosol)
   Genes: BC30_RS04545 or (WP_000993447.1 or BC30_RS04475 or WP_000081903.1)

10. 3 phospho D glyceroyl phosphate alpha D glucose 1 phosphate 6 phosphotransferase (G16BPSi)
   3-Phospho-D-glyceroyl phosphate + D-Glucose 1-phosphate → 3-Phospho-D-glycerate + Alpha-D-Glucose 1,6-bisphosphate  (cytosol)
   Genes: BC30_RS01765

11. D Glucose 1 phosphate D glucose 1 phosphate 6 phosphotransferase irreversible (G1PPTi)
   2 D-Glucose 1-phosphate + proton → Alpha-D-Glucose 1,6-bisphosphate + D-glucose  (cytosol)
   Genes: WP_001301733.1

12. Maltodextrin phosphorylase (maltopentaose) (MLTP1), EC 2.4.1.1
   maltopentaose + hydrogenphosphate ⇌ D-Glucose 1-phosphate + Maltotetraose  (cytosol)
   Genes: BC30_RS04545

13. Maltodextrin phosphorylase (maltohexaose) (MLTP2), EC 2.4.1.1
   Maltohexaose + hydrogenphosphate ⇌ D-Glucose 1-phosphate + maltopentaose  (cytosol)
   Genes: BC30_RS04545

14. Maltodextrin phosphorylase (maltoheptaose) (MLTP3), EC 2.4.1.1
   maltoheptaose + hydrogenphosphate ⇌ D-Glucose 1-phosphate + Maltohexaose  (cytosol)
   Genes: BC30_RS04545

15. Amylomaltase (maltohexaose) (AMALT4), EC 2.4.1.25
   Maltose + Maltohexaose → D-glucose + maltoheptaose  (cytosol)
   Genes: BC30_RS04550

16. Amylomaltase (maltopentaose) (AMALT3), EC 2.4.1.25
   Maltose + maltopentaose → D-glucose + Maltohexaose  (cytosol)
   Genes: BC30_RS04550

17. Amylomaltase (maltotetraose) (AMALT2), EC 2.4.1.25
   Maltose + Maltotetraose → D-glucose + maltopentaose  (cytosol)
   Genes: BC30_RS04550

18. maltose-6-phosphate hydrolase (MALT6PH), EC 3.2.1.122
   Water + Maltose 6-phosphate → D-Glucose 6-phosphate + D-glucose  (cytosol)
   Genes: BC30_RS02855

19. alpha,alpha-trehalose-phosphate synthase (UDP-forming) (TRE6PS), EC 2.4.1.15
   D-Glucose 6-phosphate + UDPglucose → proton + alpha,alpha-Trehalose 6-phosphate + UDP  (cytosol)
   Genes: BC30_RS12405

20. trehalose-6-phosphate hydrolase (TRE6PH), EC 3.2.1.93
   Water + alpha,alpha-Trehalose 6-phosphate → D-Glucose 6-phosphate + D-glucose  (cytosol)
   Genes: BC30_RS00355

21. trehalose-phosphatase (TRE6PP), EC 3.1.3.12
   Water + alpha,alpha-Trehalose 6-phosphate → hydrogenphosphate + Trehalose  (cytosol)
   Genes: BC30_RS12400

22. maltose trehalose isomerase (MTI), EC 5.4.99.16
   Trehalose ⇌ Maltose  (cytosol)
   Genes: WP_000064252.1 or BC30_RS06800

23. Amylomaltase (maltotriose) (AMALT1), EC 2.4.1.25
   Maltose + maltotriose → D-glucose + Maltotetraose  (cytosol)
   Genes: BC30_RS04550

24. Alpha-Glucosidase (MALT), EC 3.2.1.20
   Water + Maltose → 2 D-glucose  (cytosol)
   Genes: (WP_000380861.1 or WP_000695517.1) or BC30_RS21875

25. maltose O-acetyltransferase (MALTATr), EC 2.3.1.79
   Acetyl-CoA + Maltose ⇌ Acetyl-maltose + Coenzyme A  (cytosol)
   Genes: WP_000102553.1 or BC30_RS21585

26. Alpha, Alpha-Trehalase (TREH), EC 3.2.1.28
   Water + Trehalose → 2 D-glucose  (cytosol)
   Genes: WP_000934216.1 or BC30_RS03865

27. UDPglucose Pyrophosphohydrolase (UDPGP), EC 3.6.1.45, 3.6.1.8, 3.6.1.9
   Water + UDPglucose → D-Glucose 1-phosphate + 2 proton + UMP  (cytosol)
   Genes: BC30_RS21480

Genes: BC30_RS04550, WP_000871478.1, BC30_RS0125755, WP_001116570.1, BC30_RS01765, WP_001301733.1, BC30_RS04545, WP_000993447.1, BC30_RS04475, WP_000081903.1, BC30_RS04470, WP_000380861.1, WP_000695517.1, BC30_RS21875, BC30_RS02855, WP_000102553.1, BC30_RS21585, BC30_RS15280, WP_000064252.1, BC30_RS06800, WP_001301736.1, BC30_RS19125, BC30_RS00355, BC30_RS12400, BC30_RS12405, WP_000934216.1, BC30_RS03865, BC30_RS21480